# Cobalamin transport and metabolism - Alteromonas sp. B31-7
KEGG pathway altb04980
Organism: Alteromonas sp. B31-7 (Prokaryotes > Bacteria > other Gammaproteobacteria > Alteromonas)
Projected from a reference pathway through KEGG orthologs, so not all of it need apply to this organism.
Only part of this genome's gene assignments is listed here.
Class: Organismal Systems > Digestive system

## Genes
metH (IUA53_14710): 5-methyltetrahydrofolate--homocysteine methyltransferase [K00548; EC 2.1.1.13]
